210007.7 (emmamglass/PATHGENN): Glucosinolate biosynthesis
Organism: Streptococcus mutans UA159
6 reactions and 1 gene.
The model file names no subsystems; reactions are grouped by the subsystem or pathway that their identifiers have in BiGG, VMH, KEGG or MetaCyc, so a group may be only a fragment of its pathway.
The model names genes by KEGG entries, such as smu:SMU_1382. These are probably homologs, not this organism's own genes.

- 2-(2'-Methylthio)ethylmalate <=> 3-(2'-Methylthio)ethylmalate in the cytosol. 2-(2'-methylthio)ethylmalate hydroxymutase (EC 5.4.4.-), encoded by smu:SMU_1382.
- 2-(7'-Methylthio)heptylmalate <=> 3-(7'-Methylthio)heptylmalate in the cytosol. 2-(3'-methylthio)heptylmalate hydroxymutase (EC 5.4.4.-), encoded by smu:SMU_1382.
- 2-(4'-Methylthio)butylmalate <=> 3-(4'-Methylthio)butylmalate in the cytosol. 2-(3'-methylthio)butylmalate hydroxymutase (EC 5.4.4.-), encoded by smu:SMU_1382.
- 2-(5'-Methylthio)pentylmalate <=> 3-(5'-Methylthio)pentylmalate in the cytosol. 2-(3'-methylthio)pentylmalate hydroxymutase (EC 5.4.4.-), encoded by smu:SMU_1382.
- 2-(6'-Methylthio)hexylmalate <=> 3-(6'-Methylthio)hexylmalate in the cytosol. 2-(3'-methylthio)hexylmalate hydroxymutase (EC 5.4.4.-), encoded by smu:SMU_1382.
- 2-(3'-Methylthio)propylmalate <=> 3-(3'-Methylthio)propylmalate in the cytosol. 2-(3'-methylthio)propylmalate hydroxymutase (EC 5.4.4.-), encoded by smu:SMU_1382.